Glycine and Serine Metabolism in an organism or community that the file does not name
Subsystem of yl_cyto_manipulated (erik40021/Modeling_iGEM), a genome-scale metabolic model of an organism or community that the file does not name. It holds 20 reactions.

1. alanine glyoxylate transaminase
   L_Alanine + Glyoxylate <-> Pyruvate + Glycine  (cytoplasm)

2. glycine hydroxymethyltransferase reversible, EC 2.1.2.1
   5 6 7 8 Tetrahydrofolate + L_Serine <-> H2O + Glycine + 5 10 Methylenetetrahydrofolate  (cytoplasm)

3. Glycyl tRNA synthetase, EC 6.1.1.14
   ATP + Glycine + tRNA Gly -> AMP + Diphosphate + Glycyl tRNA Gly  (cytoplasm)

4. homoserine dehydrogenase NADP irreversible
   H + Nicotinamide adenine dinucleotide phosphate reduced + L Aspartate 4 semialdehyde -> NADP+ + L_Homoserine  (cytoplasm)

5. homoserine kinase, EC 2.7.1.39
   ATP + L_Homoserine -> H + ADP + O Phospho L homoserine  (cytoplasm)

6. phosphoglycerate dehydrogenase, EC 1.1.1.95
   NAD+ + 3 Phospho D glycerate -> H + Nicotinamide adenine dinucleotide reduced + 3_Phosphohydroxypyruvate  (cytoplasm)

7. phosphoserine transaminase, EC 2.6.1.52
   L_Glutamate + 3_Phosphohydroxypyruvate -> 2_Oxoglutarate + O Phospho L serine  (cytoplasm)

8. phosphoserine phosphatase L serine, EC 3.1.3.3
   H2O + O Phospho L serine -> Phosphate + L_Serine  (cytoplasm)

9. cystathionine beta synthase, EC 4.2.1.22
   L_Homocysteine + L_Serine -> H2O + L_Cystathionine  (cytoplasm)

10. L serine deaminase, EC 4.3.1.15, 4.3.1.17, 4.3.1.19
   L_Serine -> Pyruvate + Ammonium  (cytoplasm)

11. Seryl tRNA synthetase, EC 6.1.1.11
   ATP + L_Serine + tRNA Ser -> AMP + Diphosphate + L Seryl tRNA Ser  (cytoplasm)

12. glycine hydroxymethyltransferase reversible mitochondrial, EC 2.1.2.1
   5 6 7 8 Tetrahydrofolate + L_Serine <-> H2O + Glycine + 5 10 Methylenetetrahydrofolate  (mitochondrion)

13. glycine cleavage complex lipoamide mitochondrial, EC 1.4.4.2
   H + Lipoamide + Glycine <-> CO2 + S_aminomethyldihydrolipoamide  (mitochondrion)

14. glycine cleavage system lipoamide irreversible mitochondrial, EC 2.1.2.10
   S_aminomethyldihydrolipoamide + 5 6 7 8 Tetrahydrofolate -> Dihydrolipoamide + 5 10 Methylenetetrahydrofolate + Ammonium  (mitochondrion)

15. glycine cleavage complex lipoamide mitochondrial, EC 1.8.1, 1.8.1.4
   NAD+ + Dihydrolipoamide -> H + Nicotinamide adenine dinucleotide reduced + Lipoamide  (mitochondrion)

16. glycine cleavage complex lipoylprotein mitochondrial, EC 1.4.4.2
   H + Glycine + Lipoylprotein <-> CO2 + S_Aminomethyldihydrolipoylprotein  (mitochondrion)

17. glycine cleavage complex lipoylprotein irreversible mitochondrial, EC 2.1.2.10
   5 6 7 8 Tetrahydrofolate + S_Aminomethyldihydrolipoylprotein -> 5 10 Methylenetetrahydrofolate + Ammonium + Dihydrolipolprotein  (mitochondrion)

18. glycine cleavage complex lipoylprotein mitochondrial, EC 1.8.1.4
   NAD+ + Dihydrolipolprotein <-> H + Nicotinamide adenine dinucleotide reduced + Lipoylprotein  (mitochondrion)

19. glycine cleavage system mitochondrial, EC 1.4.4.2, 1.8.1.4, 2.1.2.10
   NAD+ + Glycine + 5 6 7 8 Tetrahydrofolate -> Nicotinamide adenine dinucleotide reduced + CO2 + 5 10 Methylenetetrahydrofolate + Ammonium  (mitochondrion)

20. homoserine dehydrogenase NADH irreversible, EC 1.1.1.3
   H + L Aspartate 4 semialdehyde + Nicotinamide adenine dinucleotide reduced -> NAD+ + L_Homoserine  (cytoplasm)